One subsystem of EMBL GEMs Lactobacillus dextrinicus DSM 20335, a genome-scale metabolic model of Lactobacillus dextrinicus DSM 20335: 72 reactions and 57 genes.
The model file names no subsystems; reactions are grouped by the subsystem or pathway that their identifiers have in BiGG, VMH, KEGG or MetaCyc, so a group may be only a fragment of its pathway.

1. 2  hydroxymethyl phenol transport inout via proton symport
   H+ [extracellular space] + 2 Hydroxymethyl phenol [extracellular space] ⇌ H+ [cytosol] + 2 Hydroxymethyl phenol [cytosol]

2. 3  AMP transport inout via proton symport
   3'-AMP [extracellular space] + H+ [extracellular space] ⇌ H+ [cytosol] + 3'-AMP [cytosol]

3. 3  CMP transport in via proton symport
   3'-cmp [extracellular space] + H+ [extracellular space] ⇌ H+ [cytosol] + 3'-cmp [cytosol]

4. Guanosine 3  phsophate transport inout via proton symport
   3'-GMP [extracellular space] + H+ [extracellular space] ⇌ H+ [cytosol] + 3'-GMP [cytosol]

5. 3  UMP transport in via proton symport
   3'-UMP [extracellular space] + H+ [extracellular space] ⇌ H+ [cytosol] + 3'-UMP [cytosol]

6. L arabinitol transport via passive diffusion
   L Arabinitol [extracellular space] ⇌ L Arabinitol [cytosol]

7. N acetyl D mannosamine proton symport
   N-Acetyl-D-mannosamine [extracellular space] + H+ [extracellular space] → N-Acetyl-D-mannosamine [cytosol] + H+ [cytosol]

8. Acetoin efflux  via ABC system
   ATP [cytosol] + H2O [cytosol] + R Acetoin [cytosol] → ADP [cytosol] + H+ [cytosol] + Phosphate [cytosol] + R Acetoin [extracellular space]

9. Arbutin transport via PEPPyr PTS
   Phosphoenolpyruvate [cytosol] + Arbutin [extracellular space] → Arbutin 6-phosphate [cytosol] + Pyruvate [cytosol]
   Genes: WP_057753921.1 and WP_057753923.1 and WP_057757013.1

10. Calcium efflux  via ABC system, EC 3.6.3, 3.6.3.8
   ATP [cytosol] + Calcium [cytosol] + H2O [cytosol] → ADP [cytosol] + H+ [cytosol] + Phosphate [cytosol] + Calcium [extracellular space]
   Genes: WP_057757278.1

11. Cadmium transport out via ABC system, EC 3.6.3.46
   ATP [cytosol] + Cadmium [cytosol] + H2O [cytosol] → ADP [cytosol] + H+ [cytosol] + Phosphate [cytosol] + Cadmium [extracellular space]
   Genes: WP_057756355.1 or WP_057756908.1

12. Cadminum transport out via antiport
   Cadmium [cytosol] + H+ [extracellular space] + Potassium [extracellular space] → H+ [cytosol] + Potassium [cytosol] + Cadmium [extracellular space]
   Genes: WP_057756245.1

13. Cellobiose transport via PEP:Pyr PTS
   Phosphoenolpyruvate [cytosol] + Cellobiose [extracellular space] → Pyruvate [periplasm] + 6pgg c [cytosol]
   Genes: WP_057754786.1

14. Choline transport via ABC system
   ATP [cytosol] + H2O [cytosol] + Choline [extracellular space] → ADP [cytosol] + Choline [cytosol] + H+ [cytosol] + Phosphate [cytosol]
   Genes: WP_057756931.1 and WP_057756933.1

15. L-carnitine transport via ABC system
   ATP [cytosol] + H2O [cytosol] + L-Carnitine [extracellular space] → ADP [cytosol] + L-Carnitine [cytosol] + H+ [cytosol] + Phosphate [cytosol]
   Genes: WP_057756931.1 and WP_057756933.1

16. Copper export via ATPase, EC 3.6.3.4
   ATP [cytosol] + Cu2+ [cytosol] + H2O [cytosol] → ADP [cytosol] + H+ [cytosol] + Phosphate [cytosol] + Cu2+ [extracellular space]
   Genes: WP_057756034.1 or WP_057757297.1

17. Dodecanoate transport via proton symport
   Dodecanoate (n-C12:0) [periplasm] + H+ [periplasm] → Dodecanoate (n-C12:0) [cytosol] + H+ [cytosol]

18. Dextrin transport in via proton symport
   H+ [extracellular space] + Dextrin [extracellular space] → H+ [cytosol] + Dextrin [cytosol]

19. Dipeptide transport via ABC system  cgly
   ATP [cytosol] + H2O [cytosol] + Cys-Gly [extracellular space] → ADP [cytosol] + Cys-Gly [cytosol] + H+ [cytosol] + Phosphate [cytosol]
   Genes: WP_057754193.1 and WP_057754197.1 and WP_057754201.1 and WP_057756341.1

20. Iron (II) transport via ABC system
   ATP [cytosol] + H2O [cytosol] + Fe2+ [extracellular space] → ADP [cytosol] + Fe2+ [cytosol] + H+ [cytosol] + Phosphate [cytosol]
   Genes: WP_057755269.1 or WP_057756179.1

21. Folate transport via proton simport
   H+ [extracellular space] + Folate [extracellular space] ⇌ H+ [cytosol] + Folate [cytosol]

22. D-fructose transport via PEP:Pyr PTS
   Phosphoenolpyruvate [cytosol] + D-Fructose [extracellular space] → D-Fructose 1-phosphate [cytosol] + Pyruvate [cytosol]
   Genes: WP_057754829.1 or (WP_057753921.1 and WP_057753923.1 and WP_057754829.1)

23. FUMt3
   Fumarate [cytosol] + H+ [extracellular space] → H+ [cytosol] + Fumarate [extracellular space]

24. Galactitol transport via PEP:Pyr PTS
   Phosphoenolpyruvate [cytosol] + Galactitol [extracellular space] → Galactitol 1-phosphate [cytosol] + Pyruvate [cytosol]

25. D-glucosamine transport via PEP:Pyr PTS
   Phosphoenolpyruvate [cytosol] + D-Glucosamine [extracellular space] → D-Glucosamine 6-phosphate [cytosol] + Pyruvate [cytosol]
   Genes: WP_057753921.1 and WP_057753923.1 and WP_057756236.1

26. D gluconate transport via proton symport
   H+ [extracellular space] + D Gluconate [extracellular space] → H+ [cytosol] + D Gluconate [cytosol]
   Genes: WP_057754045.1

27. D-gluconate transport via proton symport, reversible
   D-Gluconate [extracellular space] + H+ [extracellular space] ⇌ D-Gluconate [cytosol] + H+ [cytosol]
   Genes: WP_057754045.1 or WP_057756990.1

28. D-glucose transport via PEP:Pyr PTS
   Phosphoenolpyruvate [cytosol] + D-Glucose [extracellular space] → D-Glucose 6-phosphate [cytosol] + Pyruvate [cytosol]
   Genes: WP_057756236.1 and WP_057756401.1

29. L-glutamine transport via ABC system, EC 3.6.3.21
   ATP [cytosol] + H2O [cytosol] + L-Glutamine [extracellular space] → ADP [cytosol] + L-Glutamine [cytosol] + H+ [cytosol] + Phosphate [cytosol]
   Genes: WP_057753898.1 and WP_057753901.1 and WP_057753904.1 and WP_057754246.1

30. L-glutamate transport via ABC system, EC 3.6.3.21
   ATP [cytosol] + H2O [cytosol] + L-Glutamate [extracellular space] → ADP [cytosol] + L-Glutamate [cytosol] + H+ [cytosol] + Phosphate [cytosol]
   Genes: WP_057754813.1 and WP_057754819.1

31. L glutamate transport via proton symport  reversible
   L-Glutamate [extracellular space] + H+ [extracellular space] ⇌ L-Glutamate [cytosol] + H+ [cytosol]
   Genes: WP_057756109.1

32. Glucan transport via ATP transporter
   ATP [cytosol] + H2O [cytosol] + Beta-1,3/1,4-glucan (Barley, n=6, Glc beta1->3,4 Glc) [extracellular space] → ADP [cytosol] + H+ [cytosol] + Phosphate [cytosol] + Beta-1,3/1,4-glucan (Barley, n=6, Glc beta1->3,4 Glc) [cytosol]

33. Glucan transport via ATP transporter
   ATP [cytosol] + H2O [cytosol] + Beta-1,3/1,4-glucan (Barley, n=4, Glc beta1->3,4 Glc) [extracellular space] → ADP [cytosol] + H+ [cytosol] + Phosphate [cytosol] + Beta-1,3/1,4-glucan (Barley, n=4, Glc beta1->3,4 Glc) [cytosol]

34. Glycine betaine transport via ABC system
   ATP [cytosol] + H2O [cytosol] + Glycine betaine [extracellular space] → ADP [cytosol] + Glycine betaine [cytosol] + H+ [cytosol] + Phosphate [cytosol]
   Genes: (WP_057756931.1 and WP_057756933.1) or (WP_057756920.1 and WP_057756922.1 and WP_057756923.1)

35. Glycine betaine transport via proton symport, reversible
   Glycine betaine [extracellular space] + H+ [extracellular space] ⇌ Glycine betaine [cytosol] + H+ [cytosol]

36. Sn-Glycerol 3-phosphate transport via ABC system, EC 3.6.3.20
   ATP [cytosol] + H2O [cytosol] + Glycerol 3-phosphate [extracellular space] → ADP [cytosol] + Glycerol 3-phosphate [cytosol] + H+ [cytosol] + Phosphate [cytosol]
   Genes: WP_057753554.1 and WP_057754654.1 and WP_057757503.1 and WP_057757505.1

37. Hexadecanoate transport via proton symport
   H+ [periplasm] + Hexadecanoate (n-C16:0) [periplasm] → H+ [cytosol] + Hexadecanoate (n-C16:0) [cytosol]

38. L-histidine transport via ABC system, EC 3.6.3.21
   ATP [cytosol] + H2O [cytosol] + L-Histidine [extracellular space] → ADP [cytosol] + H+ [cytosol] + L-Histidine [cytosol] + Phosphate [cytosol]

39. Ydroxyphenylacetate transport in via proton symporter
   H+ [extracellular space] + 4-Hydroxyphenylacetate [extracellular space] ⇌ H+ [cytosol] + 4-Hydroxyphenylacetate [cytosol]

40. Hydroquinone transport inout via proton symport
   H+ [extracellular space] + Hydroquinone [extracellular space] ⇌ H+ [cytosol] + Hydroquinone [cytosol]

41. L leucine reversible transport via proton symport
   H+ [extracellular space] + L-Leucine [extracellular space] ⇌ H+ [cytosol] + L-Leucine [cytosol]

42. Laminoribiose transport via ABC-transporter
   ATP [cytosol] + H2O [cytosol] + Laminaribiose [extracellular space] → ADP [cytosol] + H+ [cytosol] + Phosphate [cytosol] + Laminaribiose [cytosol]

43. Maltose transport via ABC system, EC 3.6.3.19
   ATP [cytosol] + H2O [cytosol] + Maltose [extracellular space] → ADP [cytosol] + H+ [cytosol] + Maltose [cytosol] + Phosphate [cytosol]
   Genes: (WP_057754654.1 and WP_057757503.1 and WP_057757505.1) or (WP_057753554.1 and WP_057754654.1 and WP_057757503.1 and WP_057757505.1)

44. MALTHPabc
   ATP [cytosol] + H2O [cytosol] + Maltoheptaose [extracellular space] → ADP [cytosol] + H+ [cytosol] + Maltoheptaose [cytosol] + Phosphate [cytosol]

45. L-methionine transport via ABC system
   ATP [cytosol] + H2O [cytosol] + L-Methionine [extracellular space] → ADP [cytosol] + H+ [cytosol] + L-Methionine [cytosol] + Phosphate [cytosol]
   Genes: WP_057754027.1 and WP_057756528.1 and WP_057756534.1

46. Magnesium transport via ABC system, EC 3.6.3.2
   ATP [cytosol] + H2O [cytosol] + Magnesium [extracellular space] → ADP [cytosol] + H+ [cytosol] + Magnesium [cytosol] + Phosphate [cytosol]
   Genes: WP_057755127.1

47. Magnesium transport in/out via permease (no H+)
   Magnesium [extracellular space] → Magnesium [cytosol]
   Genes: WP_057756879.1

48. Manganese transport in via proton symport
   H+ [extracellular space] + Mn2+ [extracellular space] → H+ [cytosol] + Mn2+ [cytosol]
   Genes: WP_057756162.1

49. O-antigen unit (O5) translocase
   H+ [periplasm] + Undecaprenyl diphosphate galactose-rhamnose-mannose-abequose-acetyl [cytosol] → H+ [cytosol] + Undecaprenyl diphosphate galactose-rhamnose-mannose-abequose-acetyl [periplasm]

50. O-antigen unit (O5) translocase
   Undecaprenyl diphosphate galactose-rhamnose-mannose-abequose-acetyl [periplasm] → Undecaprenyl diphosphate galactose-rhamnose-mannose-abequose-acetyl [extracellular space]

51. Octadecanoate transport via proton symport
   H+ [periplasm] + Octadecanoate (n-C18:0) [periplasm] → H+ [cytosol] + Octadecanoate (n-C18:0) [cytosol]

52. Octadecenoate transport via proton symport
   H+ [periplasm] + Octadecenoate (n-C18:1) [periplasm] → H+ [cytosol] + Octadecenoate (n-C18:1) [cytosol]

53. L phenylalanine reversible transport via proton symport
   H+ [extracellular space] + L-Phenylalanine [extracellular space] ⇌ H+ [cytosol] + L-Phenylalanine [cytosol]

54. Phosphate transport via ABC system, EC 3.6.3.27
   ATP [cytosol] + H2O [cytosol] + Phosphate [extracellular space] → ADP [cytosol] + H+ [cytosol] + 2 Phosphate [cytosol]
   Genes: WP_057754002.1 or (WP_057754002.1 and WP_057754009.1 and WP_057754012.1 and WP_057756877.1)

55. L-proline transport via ABC system
   ATP [cytosol] + H2O [cytosol] + L-Proline [extracellular space] → ADP [cytosol] + H+ [cytosol] + Phosphate [cytosol] + L-Proline [cytosol]
   Genes: WP_057756931.1 and WP_057756933.1

56. Raffinose transport in via proton symport
   H+ [extracellular space] + Raffinose [extracellular space] → H+ [cytosol] + Raffinose [cytosol]

57. Riboflavin transport in via proton symport
   H+ [extracellular space] + Riboflavin [extracellular space] → H+ [cytosol] + Riboflavin [cytosol]
   Genes: WP_083479501.1

58. Salicin transport via PEP:Pyr PTS
   Phosphoenolpyruvate [cytosol] + Salicin [extracellular space] → Pyruvate [cytosol] + Salicin 6-phosphate [cytosol]
   Genes: WP_057753921.1 and WP_057753923.1 and WP_057757013.1

59. Spermidine transport via ABC system, EC 3.6.3.31
   ATP [cytosol] + H2O [cytosol] + Spermidine [extracellular space] → ADP [cytosol] + H+ [cytosol] + Phosphate [cytosol] + Spermidine [cytosol]
   Genes: WP_057755971.1 and WP_057755973.1 and WP_057755975.1 and WP_057756093.1

60. Sulfur diffusion
   Sulfur [extracellular space] ⇌ Sulfur [cytosol]
   Genes: none (spontaneous)

61. L threonine reversible transport via proton symport
   H+ [extracellular space] + L-Threonine [extracellular space] ⇌ H+ [cytosol] + L-Threonine [cytosol]

62. L tryptophan reversible transport via proton symport
   H+ [extracellular space] + L-Tryptophan [extracellular space] ⇌ H+ [cytosol] + L-Tryptophan [cytosol]

63. Tetradecanoate transport via proton symport
   H+ [periplasm] + Tetradecanoate (n-C14:0) [periplasm] → H+ [cytosol] + Tetradecanoate (n-C14:0) [cytosol]

64. L tyrosine reversible transport via proton symport
   H+ [extracellular space] + L-Tyrosine [extracellular space] ⇌ H+ [cytosol] + L-Tyrosine [cytosol]

65. Uracil transport in via proton symport
   H+ [extracellular space] + Uracil [extracellular space] → H+ [cytosol] + Uracil [cytosol]
   Genes: WP_057755073.1

66. Urate permease
   H+ [extracellular space] + Urate [extracellular space] ⇌ H+ [cytosol] + Urate [cytosol]
   Genes: WP_083479582.1

67. L valine reversible transport via proton symport
   H+ [extracellular space] + L-Valine [extracellular space] ⇌ H+ [cytosol] + L-Valine [cytosol]

68. Xanthine transport in via proton symport
   H+ [extracellular space] + Xanthine [extracellular space] → H+ [cytosol] + Xanthine [cytosol]
   Genes: WP_083479582.1

69. Cobalt transport via ABC system
   ATP [cytosol] + H2O [cytosol] + Co2+ [extracellular space] → ADP [cytosol] + Co2+ [cytosol] + H+ [cytosol] + Phosphate [cytosol]
   Genes: WP_057756771.1 and WP_057756773.1 and WP_057756775.1

70. Cobalt (Co+2) transport via diffusion (extracellular to cytoplasm)
   Co2+ [cytosol] ⇌ Co2+ [extracellular space]

71. Zinc transport out via antiport
   Zinc [cytosol] + H+ [extracellular space] + Potassium [extracellular space] → H+ [cytosol] + Potassium [cytosol] + Zinc [extracellular space]
   Genes: WP_057756245.1

72. Zinc transport via ABC system, EC 3.6.3.5
   ATP [cytosol] + H2O [cytosol] + Zinc [extracellular space] → ADP [cytosol] + H+ [cytosol] + Phosphate [cytosol] + Zinc [cytosol]

Subsystem: Transport